One subsystem of AGORA2 Escherichia coli KTE140, a genome-scale metabolic model of Escherichia coli KTE140, version 2.01: 44 reactions and 64 genes.

- 1-Pyrroline-4-hydroxy-2-carboxylate + H2O + H+ ⇌ 2,5-Dioxopentanoate + Ammonium in the cytosol. 1-Pyrroline-4-hydroxy-2-carboxylate aminohydrolase (decyclizing) (EC 3.5.4.22), encoded by A1YQ_RS18995.
- 5-Deoxyadenosine + H2O → 5-deoxyribose + Adenine in the cytosol. 5-deoxyadenosine nuclosidase, no gene assigned.
- trans-Aconitate + S-Adenosyl-L-methionine → E-3-carboxy-2-pentenedioate 6-methyl ester + S-Adenosyl-L-homocysteine in the cytosol. Trans-aconitate methyltransferase (EC 2.1.1.144), encoded by WP_001544571.1 or A1YQ_RS13125.
- S-Adenosyl-L-methionine + [Myeline basic protein] L-arginine ⇌ S-Adenosyl-L-homocysteine + H+ + [Myeline basic protein] N(omega)-methyl-L-arginine in the cytosol. S-Adenosyl-L-methionine:[myelin-basic-protein]-arginine N-omega methyltransferase, encoded by WP_001545101.1.
- N(2)-acetyl-L-ornithine + 2-Oxoglutarate ⇌ 2-acetamido-5-oxopentanoate + L-glutamate in the cytosol. acetylornithine transaminase (EC 2.6.1.11), encoded by 1182720.3.4925_7.peg.
- ATP + L-glutamate → ADP + L-Glutamate 5-phosphate in the cytosol. glutamate 5-kinase (EC 2.7.2.11), encoded by 1182720.3.811.peg.
- L-Glutamate 5-phosphate + H+ + NADPH ⇌ L-Glutamate 5-semialdehyde + NADP+ + phosphate in the cytosol. Glutamate-5-semialdehyde dehydrogenase, reversible (EC 1.2.1.41), encoded by 1182720.3.812.peg.
- N(2)-acetyl-L-ornithine + L-glutamate ⇌ N-acetyl-L-glutamate(2-) + Ornithine in the cytosol. ornithine transacetylase (EC 2.3.1.35), encoded by 1182720.3.4924_17.peg.
- N-acetyl-L-glutamate(2-) + ATP → N-acetyl-L-gamma-glutamyl phosphate(3-) + ADP in the cytosol. acetylglutamate kinase (EC 2.7.2.8), encoded by (WP_024190087.1 or A1YQ_RS00115) or (WP_024190087.1 or A1YQ_RS00115).
- 4-Aminobutanoate + L-arginine ⇌ 4-Guanidinobutanoate + Ornithine in the cytosol. L-Arginine:glycine amidinotransferase, encoded by A1YQ_RS20930 or A1YQ_RS00175 or A1YQ_RS16650 or A1YQ_RS08130.
- 4-Guanidinobutanoate + H2O ⇌ 4-Aminobutanoate + Urea in the cytosol. 4-Guanidinobutanoate amidinohydrolase, encoded by WP_001376740.1 or A1YQ_RS19340.
- S-Adenosyl-L-methionine + H+ → S-Adenosylmethioninamine + CO2 in the cytosol. Adenosylmethionine Decarboxylase (EC 4.1.1.50), encoded by A1YQ_RS20400.
- Allophanate + H2O + 3 H+ → 2 CO2 + 2 Ammonium in the cytosol. allophanate hydrolase (EC 3.5.1.54), encoded by A1YQ_RS17520 and A1YQ_RS17525.
- 4-Guanidinobutanamide + H2O → 4-Guanidinobutanoate + Ammonium in the cytosol. amidase (EC 3.5.1.4), encoded by A1YQ_RS19775.
- H2O + 2-Phenylacetamide → Ammonium + phenylacetate in the cytosol. amidase (EC 3.5.1.4), encoded by A1YQ_RS19775.
- Acetamide + H2O → Acetate + Ammonium in the cytosol. amidase (EC 3.5.1.4), encoded by A1YQ_RS19775.
- Acrylamide + H2O → acrylate + Ammonium in the cytosol. amidase (EC 3.5.1.4), encoded by A1YQ_RS19775.
- L-arginine + H+ → agmatinium(2+) + CO2 in the cytosol. arginine decarboxylase (EC 4.1.1.19), encoded by A1YQ_RS22660 or A1YQ_RS05525 or (WP_000978644.1 or WP_001295380.1).
- agmatinium(2+) + H2O → Putrescine + Urea in the cytosol. agmatinase (EC 3.5.3.11), encoded by A1YQ_RS05535 or WP_000105566.1.
- Putrescine + Spermidine ⇌ trimethylenediaminium + Homospermidine in the cytosol. Spermidine:putrescine 4-aminobutyltransferase, encoded by A1YQ_RS00220 or WP_001309892.1.
- 2 Putrescine ⇌ Homospermidine + Ammonium in the cytosol. Putrescine:putrescine 4-aminobutyltransferase (ammonia-forming), encoded by A1YQ_RS00220 or WP_001309892.1.
- 2-Oxoglutarate + Putrescine → 4-Aminobutanal + L-glutamate in the cytosol. Putrescine Transaminase (EC 2.6.1.29), encoded by A1YQ_RS04730 or WP_001309772.1.
- L-arginine ⇌ D-arginine in the cytosol. Arginine racemase, encoded by A1YQ_RS08905 or A1YQ_RS00685.
- L-arginine + Succinyl-CoA → CoA + H+ + N2-Succinyl-L-arginine in the cytosol. Arginine succinyltransferase (EC 2.3.1.109), encoded by WP_000989419.1 or A1YQ_RS12165.
- 2 H2O + 2 H+ + N2-Succinyl-L-arginine → CO2 + 2 Ammonium + N2-Succinyl-L-ornithine in the cytosol. Succinylarginine dihydrolase (EC 2.6.1.69), encoded by WP_001544598.1 or A1YQ_RS12175.
- 2-Oxoglutarate + N2-Succinyl-L-ornithine → L-glutamate + N2-Succinyl-L-glutamate 5-semialdehyde in the cytosol. Succinylornithine transaminase (EC 2.6.1.81), encoded by A1YQ_RS12160.
- H2O + NAD+ + N2-Succinyl-L-glutamate 5-semialdehyde → 2 H+ + NADH + N2-Succinyl-L-glutamate in the cytosol. Succinylglutamic semialdehyde dehydrogenase (EC 1.2.1.71), encoded by A1YQ_RS12170.
- H2O + N2-Succinyl-L-glutamate → L-glutamate + Succinate in the cytosol. Succinylglutamate desuccinylase (EC 3.5.1.96), encoded by (A1YQ_RS12180 or WP_000368497.1) or (WP_000368497.1 or A1YQ_RS12180).
- ATP + CO2 + Ammonium → ADP + Carbamoyl phosphate + 2 H+ in the cytosol. Carbamate kinase, encoded by A1YQ_RS19410 or WP_001545259.1 or WP_000855392.1 or A1YQ_RS18460.
- N(2)-acetyl-L-ornithine + Carbamoyl phosphate → N-Acetyl-L-citrulline + phosphate in the cytosol. N-acetylornithine carbamoyltransferase (EC 2.1.3.9), encoded by A1YQ_RS08125 or WP_000087308.1 or A1YQ_RS05545 or WP_000098613.1.
- creatinine + H2O + H+ ⇌ N-Methylhydantoin + Ammonium in the cytosol. Creatinine iminohydrolase, encoded by WP_001176295.1 or A1YQ_RS14085.
- 2-Oxoglutarate + erythro-4-hydroxy-L-glutamate(1-) → 4-hydroxy-2-oxoglutarate(2-) + L-glutamate in the cytosol. L-Erythro-4-Hydroxyglutamate:2-Oxoglutarate Aminotransferase (EC 2.6.1.1), encoded by A1YQ_RS15910 or WP_000462687.1.
- 4-hydroxy-2-oxoglutarate(2-) ⇌ glyoxylate + Pyruvate in the cytosol. 2-dehydro-3-deoxy-phosphogluconate aldolase (EC 4.1.2.14), encoded by (A1YQ_RS11650 and A1YQ_RS11650) or A1YQ_RS11650.
- gamma-glutamyl-gamma-butyraldehyde + H2O + NADP+ ⇌ gamma-glutamyl-gamma aminobutyric acid + 2 H+ + NADPH in the cytosol. gamma-glutamyl-gamma aminobutyric acid dehydrogenase (EC 1.2.1.-), encoded by A1YQ_RS13965 or (WP_000799946.1 or A1YQ_RS03070 or WP_001289165.1).
- gamma-glutamyl-gamma-butyraldehyde + H2O + NAD+ ⇌ gamma-glutamyl-gamma aminobutyric acid + 2 H+ + NADH in the cytosol. Gamma-glutamyl-gamma aminobutyric acid dehydrogenase, NAD (EC 1.2.1.-), encoded by A1YQ_RS13965 or (WP_000799946.1 or A1YQ_RS03070 or WP_001289165.1).
- 5-Methylthioadenosine + H2O → 5-Methylthio-D-ribose + Adenine in the cytosol. methylthioadenosine nucleosidase (EC 3.2.2.16), encoded by A1YQ_RS20205 and A1YQ_RS20205.
- NADP+ + L-proline ⇌ 1-Pyrroline-5-carboxylate + 2 H+ + NADPH in the cytosol. L-ProlineNADP+ 5-oxidoreductase (EC 1.5.1.2), encoded by WP_001304841.1 or A1YQ_RS19135.
- NAD+ + L-proline → 1-Pyrroline-5-carboxylate + 2 H+ + NADH in the cytosol. L-ProlineNAD+ 5-Oxidoreductase (EC 1.5.1.2, 1.5.99.8), encoded by A1YQ_RS19135 or WP_001304841.1.
- FAD + L-proline → 1-Pyrroline-5-carboxylate + FADH2 + H+ in the cytosol. Proline Dehydrogenase (EC 1.5.-.-, 1.5.99.8), encoded by A1YQ_RS15550.
- trans-4-hydroxy-L-proline + FAD ⇌ L-1-Pyrroline-3-hydroxy-5-carboxylate + FADH2 + H+ in the cytosol. Proline dehydrogenase (trans-4-Hydroxy-L-proline) (EC 1.5.99.8), encoded by A1YQ_RS15550.
- Glutathionylspermidine + H2O → Reduced glutathione + Spermidine in the cytosol. Glutathionylspermidine amidase (EC 3.5.1.78), encoded by A1YQ_RS05130.
- ATP + Reduced glutathione + Spermidine → ADP + Glutathionylspermidine + H+ + phosphate in the cytosol. Glutathionylspermidine synthetase (EC 6.3.1.8), encoded by A1YQ_RS05130.
- Acetyl-CoA + Spermidine → N(1)-acetylspermidinium(2+) + CoA + H+ in the cytosol. Spermidine acetyltransferase (EC 2.3.1.57), encoded by WP_001138584.1 or A1YQ_RS12980.
- Acetyl-CoA + Spermidine → CoA + H+ + N(8)-acetylspermidinium(2+) in the cytosol. Spermidine acetyltransferase (N8) (EC 2.3.1.57, 2.6.1.29), encoded by A1YQ_RS12980 or WP_001138584.1.

Genes: A1YQ_RS18995, WP_001376740.1, A1YQ_RS19340, WP_024190087.1, A1YQ_RS00115, A1YQ_RS08125, WP_000087308.1, A1YQ_RS05545, WP_000098613.1, WP_001544571.1, A1YQ_RS13125, 1182720.3.4925_7.peg, A1YQ_RS20400, A1YQ_RS05535, WP_000105566.1, A1YQ_RS17520, A1YQ_RS17525, A1YQ_RS19775, A1YQ_RS20930, A1YQ_RS00175, A1YQ_RS16650, A1YQ_RS08130, A1YQ_RS22660, A1YQ_RS05525, WP_000978644.1, WP_001295380.1, A1YQ_RS08905, A1YQ_RS00685, WP_000989419.1, A1YQ_RS12165, A1YQ_RS19410, WP_001545259.1, WP_000855392.1, A1YQ_RS18460, WP_001176295.1, A1YQ_RS14085, A1YQ_RS11650, A1YQ_RS15910, WP_000462687.1, 1182720.3.812.peg, A1YQ_RS13965, WP_000799946.1, A1YQ_RS03070, WP_001289165.1, 1182720.3.811.peg, A1YQ_RS05130, WP_001545101.1, A1YQ_RS20205, 1182720.3.4924_17.peg, WP_001304841.1, A1YQ_RS19135, A1YQ_RS15550, A1YQ_RS00220, WP_001309892.1, A1YQ_RS04730, WP_001309772.1, WP_001544598.1, A1YQ_RS12175, A1YQ_RS12180, WP_000368497.1, A1YQ_RS12170, A1YQ_RS12160, WP_001138584.1, A1YQ_RS12980

Subsystem: Arginine and proline metabolism